sf301 (PaulineGHG/aucomana): phosphatidylcholine acyl editing
Organism: an organism or community that the file does not name
3 reactions and 5 genes.

reaction | equation | compartment | EC | gene rule | PMID
outer membrane phospholipase A | a phosphatidylcholine + H2O => a 2-acyl-sn-glycero-3-phosphocholine + a fatty acid + H+ | cytosol | - | SF3899 | -
Lecithinase A | a phosphatidylcholine + H2O => a 1-acyl-sn-glycero-3-phosphocholine + a fatty acid + H+ | cytosol | - | (SF1234) or (SF3899) or (SF4409) | -
Palmitate:CoA ligase (AMP-forming) | a long-chain fatty acid + CoA + ATP => a long-chain fatty acyl-CoA + diphosphate + AMP | cytosol | - | (SF1423) or (SF2646) | -

Genes: SF3899, SF1234, SF4409, SF1423, SF2646